One subsystem of EMBL GEMs Catenibacterium mitsuokai DSM 15897, a genome-scale metabolic model of Catenibacterium mitsuokai DSM 15897: 16 reactions and 13 genes.
The model file names no subsystems; reactions are grouped by the subsystem or pathway that their identifiers have in BiGG, VMH, KEGG or MetaCyc, so a group may be only a fragment of its pathway.

1. Acetolactate synthase, EC 2.2.1.6
   H+ + 2 Pyruvate => (S)-2-Acetolactate + CO2  (cytosol)
   Genes: ilvB [WP_006505170_1] or (ilvN [WP_006505164_1] and ilvB [WP_006505170_1])

2. Ketol-acid reductoisomerase (2,3-dihydroxy-3-methylbutanoate), EC 1.1.1.86
   (R)-2,3-Dihydroxy-3-methylbutanoate + NADP+ <=> (S)-2-Acetolactate + H+ + NADPH  (cytosol)
   Genes: ilvC [WP_006505165_1]

3. Dihydroxy-acid dehydratase (2,3-dihydroxy-3-methylbutanoate), EC 4.2.1.9
   (R)-2,3-Dihydroxy-3-methylbutanoate => 3-Methyl-2-oxobutanoate + H2O  (cytosol)
   Genes: ilvD [WP_006505169_1]

4. 2-isopropylmalate synthase, EC 2.3.3.13
   3-Methyl-2-oxobutanoate + Acetyl-CoA + H2O => 3-Carboxy-3-hydroxy-4-methylpentanoate + CoA + H+  (cytosol)
   Genes: WP_081455805.1 or WP_081455834.1

5. 2-isopropylmalate hydratase, EC 4.2.1.33
   2-Isopropylmaleate + H2O <=> 3-Carboxy-3-hydroxy-4-methylpentanoate  (cytosol)
   Genes: leuC [WP_006505166_1] and leuD [WP_006505167_1]

6. Valine transaminase, EC 2.6.1.6
   2-Oxoglutarate + L-Valine <=> 3-Methyl-2-oxobutanoate + L-Glutamate  (cytosol)
   Genes: NQ499_RS08000 [WP_006507057_1]

7. Isoleucine transaminase, EC 2.6.1.42
   2-Oxoglutarate + L-Isoleucine <=> (S)-3-Methyl-2-oxopentanoate + L-Glutamate  (cytosol)
   Genes: NQ499_RS08000 [WP_006507057_1]

8. Leucine transaminase, EC 2.6.1.67
   2-Oxoglutarate + L-Leucine <=> 4-Methyl-2-oxopentanoate + L-Glutamate  (cytosol)
   Genes: NQ499_RS08000 [WP_006507057_1]

9. Leucine transaminase (irreversible), EC 2.6.1.67
   4-Methyl-2-oxopentanoate + L-Glutamate => 2-Oxoglutarate + L-Leucine  (cytosol)
   Genes: NQ499_RS08625 [WP_006504402_1]

10. 3-isopropylmalate dehydrogenase, EC 1.1.1.85
   3-Carboxy-2-hydroxy-4-methylpentanoate + NAD+ => 3-Carboxy-4-methyl-2-oxopentanoate + H+ + NADH  (cytosol)
   Genes: leuB [WP_006505168_1]

11. 2-Oxo-4-methyl-3-carboxypentanoate decarboxylation, EC 1.1.1.85
   3-Carboxy-4-methyl-2-oxopentanoate + H+ => 4-Methyl-2-oxopentanoate + CO2  (cytosol)
   Genes: none (spontaneous)

12. 3-isopropylmalate dehydratase, EC 4.2.1.33
   3-Carboxy-2-hydroxy-4-methylpentanoate <=> 2-Isopropylmaleate + H2O  (cytosol)
   Genes: leuC [WP_006505166_1] and leuD [WP_006505167_1]

13. L-threonine deaminase, EC 4.3.1.19
   L-Threonine => 2-Oxobutanoate + Ammonium  (cytosol)
   Genes: ilvA [WP_006504824_1] or NQ499_RS10630 [WP_006507177_1]

14. 2-aceto-2-hydroxybutanoate synthase, EC 2.2.1.6
   2-Oxobutanoate + H+ + Pyruvate => (S)-2-Aceto-2-hydroxybutanoate + CO2  (cytosol)
   Genes: ilvN [WP_006505164_1] and ilvB [WP_006505170_1]

15. Ketol-acid reductoisomerase (2-Acetolactate), EC 1.1.1.86
   (S)-2-Aceto-2-hydroxybutanoate + H+ + NADPH <=> (R)-2,3-Dihydroxy-3-methylpentanoate + NADP+  (cytosol)
   Genes: ilvC [WP_006505165_1]

16. Dihydroxy-acid dehydratase (2,3-dihydroxy-3-methylpentanoate), EC 4.2.1.9
   (R)-2,3-Dihydroxy-3-methylpentanoate => (S)-3-Methyl-2-oxopentanoate + H2O  (cytosol)
   Genes: ilvD [WP_006505169_1]

Genes: ilvN, ilvB, ilvD, NQ499_RS08000, leuB, leuC, leuD, WP_081455805.1, WP_081455834.1, ilvC, NQ499_RS08625, ilvA, NQ499_RS10630

Subsystem: Valine, leucine, and isoleucine metabolism